Mergem of model_cgriseus translated to metanetx (mergem v1.1.0) (natJimenez/eukaryo_methods): Histidine metabolism
Organism: an organism or community that the file does not name
20 reactions and 29 genes.
The model file names no subsystems; reactions are grouped by the subsystem or pathway that their identifiers have in BiGG, VMH, KEGG or MetaCyc, so a group may be only a fragment of its pathway.

1. N-Methylhistamine + H2O + Oxygen <=> Methylimidazole acetaldehyde + Ammonia + Hydrogen peroxide (R04674__pero), EC 1.4.3.4
   Oxygen + H2O + N-Methylhistamine <-> Methylimidazole acetaldehyde + Ammonia + Hydrogen peroxide  (peroxisome)
   Genes: EGV97091_1 or EGV97092_1

2. ATP + N(pi)-Methyl-L-histidine + beta-Alanine <=> ADP + Orthophosphate + beta-Alanyl-N(pi)-methyl-L-histidine (R03286__nucl), EC 6.3.2.11
   beta-Alanine + N(pi)-Methyl-L-histidine + ATP <-> ADP + Orthophosphate + beta-Alanyl-N(pi)-methyl-L-histidine  (nuclear)
   Genes: EGW12382_1 or EGW12384_1

3. S-Adenosyl-L-methionine + Histamine <=> S-Adenosyl-L-homocysteine + N-Methylhistamine (R02155__cytop), EC 2.1.1.8
   Histamine + S-Adenosyl-L-methionine <-> N-Methylhistamine + S-Adenosyl-L-homocysteine  (cytoplasmic)
   Genes: EGW06808_1

4. S-Adenosyl-L-methionine + Carnosine <=> S-Adenosyl-L-homocysteine + beta-Alanyl-N(pi)-methyl-L-histidine (R02144__cytop), EC 2.1.1.22
   Carnosine + S-Adenosyl-L-methionine <-> beta-Alanyl-N(pi)-methyl-L-histidine + S-Adenosyl-L-homocysteine  (cytoplasmic)
   Genes: EGW15123_1

5. ATP + N(pi)-Methyl-L-histidine + beta-Alanine <=> ADP + Orthophosphate + beta-Alanyl-N(pi)-methyl-L-histidine (R03286__cytop), EC 6.3.2.11
   beta-Alanine + N(pi)-Methyl-L-histidine + ATP <-> ADP + beta-Alanyl-N(pi)-methyl-L-histidine + Orthophosphate  (cytoplasmic)
   Genes: EGW12382_1 or EGW12384_1

6. N-Methylhistamine + H2O + Oxygen <=> Methylimidazole acetaldehyde + Ammonia + Hydrogen peroxide (R04674__cytop), EC 1.4.3.22
   Oxygen + N-Methylhistamine + H2O <-> Ammonia + Hydrogen peroxide + Methylimidazole acetaldehyde  (cytoplasmic)

7. 4-Imidazolone-5-propanoate <=> Urocanate + H2O (R02914__cytop)
   4-Imidazolone-5-propanoate <-> Urocanate + H2O  (cytoplasmic)

8. L-Histidine <=> Urocanate + Ammonia (R01168__cytop), EC 4.3.1.3
   L-Histidine <-> Urocanate + Ammonia  (cytoplasmic)
   Genes: EGW08382_1

9. N-Methylhistamine + H2O + Oxygen <=> Methylimidazole acetaldehyde + Ammonia + Hydrogen peroxide (R04674__mito), EC 1.4.3.4
   H2O + Oxygen + N-Methylhistamine <-> Hydrogen peroxide + Methylimidazole acetaldehyde + Ammonia  (mitochondria)
   Genes: EGV97092_1 or EGV97091_1

10. N-Formyl-L-aspartate + H2O <=> Formate + L-Aspartate (R00526__cytop), EC 3.5.1.15, 3.5.1.8
   N-Formyl-L-aspartate + H2O <-> L-Aspartate + Formate  (cytoplasmic)
   Genes: EGW12365_1

11. 5-Formiminotetrahydrofolate + L-Glutamate <=> Tetrahydrofolate + N-Formimino-L-glutamate (R02287__cytop), EC 2.1.2.5
   5-Formiminotetrahydrofolate + L-Glutamate <-> Tetrahydrofolate + N-Formimino-L-glutamate  (cytoplasmic)
   Genes: EGV98033_1

12. 4-Imidazolone-5-propanoate + H2O <=> N-Formimino-L-glutamate (R02288__cytop), EC 3.5.2.7
   4-Imidazolone-5-propanoate + H2O <-> N-Formimino-L-glutamate  (cytoplasmic)
   Genes: EGW08384_1 or EGW08383_1

13. Imidazole-4-acetaldehyde + NAD+ + H2O <=> Imidazole-4-acetate + NADH + H+ (R04065__cytop), EC 1.2.1.3
   Imidazole-4-acetaldehyde + NAD+ + H2O <-> Imidazole-4-acetate + NADH + H+  (cytoplasmic)
   Genes: I79_000170 or EGW14282_1 or EGW07431_1 or EGW02516_1 or EGW01285_1 or EGW04004_1 or EGW02517_1 or EGV93843_1 or EGW07916_1 or EGV92911_1 or EGW12364_1 or EGW01286_1 or EGW06556_1 or EGW14239_1 or I79_000309

14. S-Adenosyl-L-methionine + Carnosine <=> S-Adenosyl-L-homocysteine + beta-Alanyl-N(pi)-methyl-L-histidine (R02144__mito), EC 2.1.1.22
   S-Adenosyl-L-methionine + Carnosine <-> S-Adenosyl-L-homocysteine + beta-Alanyl-N(pi)-methyl-L-histidine  (mitochondria)
   Genes: EGW15123_1

15. Imidazole-4-acetaldehyde + NAD+ + H2O <=> Imidazole-4-acetate + NADH + H+ (R04065__mito), EC 1.2.1.3
   H2O + NAD+ + Imidazole-4-acetaldehyde <-> H+ + Imidazole-4-acetate + NADH  (mitochondria)
   Genes: EGW02516_1 or EGW01286_1 or EGW07916_1 or EGW04004_1 or EGW02517_1 or EGW07431_1 or EGV92911_1 or EGW12364_1 or EGW06556_1 or EGV93843_1 or I79_000170 or EGW14282_1 or I79_000309 or EGW01285_1 or EGW14239_1

16. ATP + L-Histidine + beta-Alanine <=> ADP + Orthophosphate + Carnosine (R01164__nucl), EC 6.3.2.11
   beta-Alanine + L-Histidine + ATP <-> ADP + Carnosine + Orthophosphate  (nuclear)
   Genes: EGW12384_1 or EGW12382_1

17. 4-Imidazolone-5-propanoate <=> Urocanate + H2O (R02914__nucl), EC 4.2.1.49
   4-Imidazolone-5-propanoate <-> H2O + Urocanate  (nuclear)
   Genes: I79_000306

18. Imidazole-4-acetaldehyde + NAD+ + H2O <=> Imidazole-4-acetate + NADH + H+ (R04065__pero), EC 1.2.1.3
   NAD+ + H2O + Imidazole-4-acetaldehyde <-> NADH + H+ + Imidazole-4-acetate  (peroxisome)
   Genes: EGW07916_1 or EGW14282_1 or EGW02516_1 or EGW12364_1 or EGW04004_1 or EGW01286_1 or I79_000309 or EGW02517_1 or EGW06556_1 or EGW07431_1 or EGW01285_1 or EGV93843_1 or EGW14239_1 or EGV92911_1 or I79_000170

19. Carnosine + H2O <=> beta-Alanine + L-Histidine (R01166__cytop), EC 3.4.13.18, 3.4.13.20
   Carnosine + H2O <-> L-Histidine + beta-Alanine  (cytoplasmic)
   Genes: EGW12564_1 or EGW12563_1

20. ATP + L-Histidine + beta-Alanine <=> ADP + Orthophosphate + Carnosine (R01164__cytop), EC 6.3.2.11
   L-Histidine + beta-Alanine + ATP <-> ADP + Carnosine + Orthophosphate  (cytoplasmic)
   Genes: EGW12384_1 or EGW12382_1

Genes: EGW12564_1, EGW12563_1, EGV97091_1, EGV97092_1, EGW12382_1, EGW12384_1, EGW06808_1, EGW12365_1, EGV98033_1, EGW08384_1, EGW08383_1, I79_000170, EGW14282_1, EGW07431_1, EGW02516_1, EGW01285_1, EGW04004_1, EGW02517_1, EGV93843_1, EGW07916_1, EGV92911_1, EGW12364_1, EGW01286_1, EGW06556_1, EGW14239_1, I79_000309, EGW15123_1, I79_000306, EGW08382_1